KEGG-2 (Salb-GEM): Tryptophan metabolism
Organism: Streptomyces albus J1074
21 reactions and 44 genes.

reaction | equation | compartment | EC | gene rule | PMID
Acetyl-CoA:acetyl-CoA C-acetyltransferase | 2 Acetyl-CoA ⇌ CoA + Acetoacetyl-CoA | system | 2.3.1.9 | WP_003950907.1 or WP_003950198.1 or WP_003952132.1 or WP_003950367.1 or WP_008404371.1 or WP_003948782.1 | -
(S)-3-Hydroxybutanoyl-CoA:NAD+ oxidoreductase | NAD+ + (S)-3-Hydroxybutanoyl-CoA ⇌ NADH + H+ + Acetoacetyl-CoA | system | 1.1.1.35 | WP_003950892.1 or WP_003950196.1 or WP_003952055.1 or WP_003951578.1 or WP_003950965.1 or WP_003948346.1 or WP_003950197.1 | -
L-tryptophan:oxygen 2,3-oxidoreductase (decyclizing) | Oxygen + L-Tryptophan ⇌ L-Formylkynurenine | system | 1.13.11.11, 1.13.11.52 | WP_003949172.1 | -
Formylkynurenine hydrolase | H2O + L-Formylkynurenine → L-Alanine + Formylanthranilate | system | 3.7.1.3 | WP_015507600.1 | -
L-Kynurenine hydrolase | H2O + L-Kynurenine ⇌ L-Alanine + Anthranilate | system | 3.7.1.3 | WP_015507600.1 | -
3-Hydroxy-L-kynurenine hydrolase | H2O + 3-Hydroxy-L-kynurenine ⇌ L-Alanine + 3-Hydroxyanthranilate | system | 3.7.1.3 | WP_015507600.1 | -
Hydorogen-peroxide:hydrogen-peroxide oxidoreductase | 4 Oxygen + 2 3-Hydroxyanthranilate → 2 Hydrogen peroxide + 2 H+ + 2 O2.- + Cinnavalininate | system | 1.11.1.6, 1.11.1.21 | WP_003947889.1 or WP_003950749.1 or WP_003951706.1 or WP_003948248.1 or WP_003950408.1 | -
L-tryptophan:oxygen 2-oxidoreductase (decarboxylating) | Oxygen + L-Tryptophan → H2O + CO2 + (Indol-3-yl)acetamide | system | 1.13.12.3 | WP_003946997.1 | -
Indole-3-acetamide amidohydrolase | H2O + (Indol-3-yl)acetamide → Ammonia + Indole-3-acetate | system | 3.5.1.4, 3.5.1.- | WP_015507248.1 or WP_003946899.1 or WP_003951485.1 | -
Indole-3-acetaldehyde:NAD+ oxidoreductase | H2O + NAD+ + Indole-3-acetaldehyde ⇌ NADH + H+ + Indole-3-acetate | system | 1.2.1.3 | WP_003948365.1 or WP_003951158.1 or WP_008410488.1 or WP_003951987.1 or WP_003948551.1 or WP_003951171.1 | -
indole-3-pyruvate,NADPH:oxygen oxidoreductase (1-hydroxylating, decarboxylating) | NADPH + Oxygen + H+ + Indolepyruvate ⇌ H2O + NADP+ + CO2 + Indole-3-acetate | system | 1.14.13.168 | WP_003950105.1 | -
2-oxoadipate dehydrogenase complex | NAD+ + CoA + 2-Oxoadipate → NADH + CO2 + H+ + Glutaryl-CoA | system | 1.2.4.2, 1.8.1.4, 2.3.1.61 | WP_003950819.1 | -
glutaryl-CoA:electron-transfer flavoprotein 2,3-oxidoreductase (decarboxylating) | Glutaryl-CoA + Electron-transferring flavoprotein ⇌ CO2 + Crotonoyl-CoA + Reduced electron-transferring flavoprotein | system | 1.3.8.6 | WP_010640555.1 or WP_003947805.1 | -
(S)-3-hydroxybutanoyl-CoA hydro-lyase | (S)-3-Hydroxybutanoyl-CoA ⇌ H2O + Crotonoyl-CoA | system | 4.2.1.17 | WP_003950892.1 or WP_003950196.1 or WP_003952055.1 or WP_003951578.1 or WP_003952017.1 or WP_015506712.1 or WP_003952196.1 or WP_003950965.1 or WP_003948346.1 or WP_003950078.1 or WP_003950197.1 or WP_003952073.1 or WP_003947401.1 | -
Tryptamine:oxygen oxidoreductase(deaminating) | H2O + Oxygen + Tryptamine → Ammonia + Hydrogen peroxide + Indole-3-acetaldehyde | system | 1.4.3.4, 1.4.3.22 | WP_003946898.1 | -
5-Hydroxytryptamine:oxygen oxidoreductase(deaminating)(flavin-containing) | H2O + Oxygen + Serotonin ⇌ Ammonia + Hydrogen peroxide + 5-Hydroxyindoleacetaldehyde | system | 1.4.3.4 | WP_003946898.1 | -
5-Hydroxyindoleacetaldehyde:NAD+ oxidoreductase | H2O + NAD+ + 5-Hydroxyindoleacetaldehyde ⇌ NADH + H+ + 5-Hydroxyindoleacetate | system | 1.2.1.3 | WP_003948365.1 or WP_003951158.1 or WP_008410488.1 or WP_003951987.1 or WP_003948551.1 or WP_003951171.1 | -
3-Indoleacetonitrile aminohydrolase | 2 H2O + 3-Indoleacetonitrile → Ammonia + Indole-3-acetate | system | 3.5.5.1 | WP_003950974.1 | -
substrate,reduced-flaboprotein:oxygen oxidoreductase (RH-hydroxylating or -epoxidizing) | Oxygen + Melatonin + [Reduced NADPH---hemoprotein reductase] → H2O + [Oxidized NADPH---hemoprotein reductase] + 6-Hydroxymelatonin | system | 1.14.14.1 | WP_003947188.1 | -
2-Aminomuconate semialdehyde:NAD+ 6-oxidoreductase | H2O + NAD+ + 2-Aminomuconate semialdehyde ⇌ NADH + H+ + 2-Aminomuconate | system | 1.2.1.32 | WP_003948365.1 or WP_003951158.1 or WP_008410350.1 or WP_003951987.1 | -
3-Hydroxykynurenamine:oxygen oxidoreductase(deaminating)(flavin-containing) | Oxygen + 3-Hydroxykynurenamine → Ammonia + Hydrogen peroxide + 4,8-Dihydroxyquinoline | system | 1.4.3.4 | WP_003946898.1 | -

Genes: WP_003950907.1, WP_003950198.1, WP_003952132.1, WP_003950367.1, WP_008404371.1, WP_003948782.1, WP_003949172.1, WP_003946997.1, WP_015507600.1, WP_003950819.1, WP_003950892.1, WP_003950196.1, WP_003952055.1, WP_003951578.1, WP_003950965.1, WP_003948346.1, WP_003950197.1, WP_003946898.1, WP_010640555.1, WP_003947805.1, WP_003947889.1, WP_003950749.1, WP_003951706.1, WP_003948248.1, WP_003950408.1, WP_003948365.1, WP_003951158.1, WP_008410488.1, WP_003951987.1, WP_003948551.1, WP_003951171.1, WP_003952017.1, WP_015506712.1, WP_003952196.1, WP_003950078.1, WP_003952073.1, WP_003947401.1, WP_003950974.1, WP_015507248.1, WP_003946899.1, WP_003951485.1, WP_003947188.1, WP_008410350.1, WP_003950105.1